# Nicotinate and nicotinamide metabolism - Arthrobacter sp. PGP41
KEGG pathway arth00760
Organism: Arthrobacter sp. PGP41 (Prokaryotes > Bacteria > Actinomycetota > Arthrobacter)
Projected from a reference pathway through KEGG orthologs, so not all of it need apply to this organism.
Class: Metabolism > Metabolism of cofactors and vitamins

NAD biosynthesis, aspartate => quinolinate => NAD (module M00115, complete in this genome)
(1) L-Aspartate => Iminoaspartate. L-Aspartate + Oxygen <=> Iminoaspartate + Hydrogen peroxide (R00481, EC 1.4.3.16). Catalysed by L-aspartate oxidase: nadB (C3B78_12350).
(2) Iminoaspartate => Quinolinate. Quinolinate + 2 H2O + Orthophosphate <=> Iminoaspartate + Glycerone phosphate (R04292, EC 2.5.1.72). Catalysed by quinolinate synthase: C3B78_12355.
(3) Quinolinate => Nicotinate D-ribonucleotide. Nicotinate D-ribonucleotide + Diphosphate + CO2 <=> Quinolinate + 5-Phospho-alpha-D-ribose 1-diphosphate (R03348, EC 2.4.2.19). Catalysed by nicotinate-nucleotide pyrophosphorylase (carboxylating): C3B78_12345.
(4) Nicotinate D-ribonucleotide <=> Deamino-NAD+. ATP + Nicotinate D-ribonucleotide <=> Diphosphate + Deamino-NAD+ (R03005, EC 2.7.7.18). Catalysed by nicotinate-nucleotide adenylyltransferase: C3B78_11555.
(5) Deamino-NAD+ => NAD+. ATP + Deamino-NAD+ + Ammonia <=> AMP + Diphosphate + NAD+ (R00189, EC 6.3.1.5). Catalysed by NAD+ synthase: C3B78_02530.

Further reactions
Blue pigment => 3,3'-Bipyridine-2,2',5,5',6,6'-hexol. 3,3'-Bipyridine-2,2',5,5',6,6'-hexol + NAD+ <=> Blue pigment + NADH + H+ (R10131, EC 1.1.1.328). Catalysed by nicotine blue oxidoreductase: C3B78_16675.
Blue pigment => 3,3'-Bipyridine-2,2',5,5',6,6'-hexol. 3,3'-Bipyridine-2,2',5,5',6,6'-hexol + NADP+ <=> Blue pigment + NADPH + H+ (R10132, EC 1.1.1.328). Catalysed by nicotine blue oxidoreductase: C3B78_16675.
Succinate semialdehyde => Succinate. Succinate semialdehyde + NAD+ + H2O <=> Succinate + NADH + H+ (R00713, EC 1.2.1.16). Catalysed by succinate-semialdehyde dehydrogenase / glutarate-semialdehyde dehydrogenase: C3B78_04350, C3B78_05910, C3B78_08665, C3B78_08785, C3B78_08910, C3B78_09305.
Succinate semialdehyde => Succinate. Succinate semialdehyde + NADP+ + H2O <=> Succinate + NADPH + H+ (R00714, EC 1.2.1.16, 1.2.1.79). Catalysed by succinate-semialdehyde dehydrogenase / glutarate-semialdehyde dehydrogenase: C3B78_04350, C3B78_05910, C3B78_08665, C3B78_08785, C3B78_08910, C3B78_09305.
Nicotinate D-ribonucleotide <=> Nicotinate. Nicotinate D-ribonucleotide + Diphosphate + ADP + Orthophosphate <=> Nicotinate + 5-Phospho-alpha-D-ribose 1-diphosphate + ATP + H2O + H+ (R01724, EC 6.3.4.21). Catalysed by nicotinate phosphoribosyltransferase: C3B78_12460.
Nicotinate D-ribonucleotide => Nicotinate D-ribonucleoside. Nicotinate D-ribonucleotide + H2O <=> Nicotinate D-ribonucleoside + Orthophosphate (R03346, EC 3.1.3.5). Catalysed by 5'-nucleotidase: C3B78_02555.
Nicotinate D-ribonucleoside <=> Nicotinate. Nicotinate D-ribonucleoside + Orthophosphate <=> Nicotinate + alpha-D-Ribose 1-phosphate + H+ (R02295, EC 2.4.2.1). Catalysed by purine-nucleoside phosphorylase: C3B78_06070.
Deamino-NAD+ => Nicotinate D-ribonucleotide. Deamino-NAD+ + H2O <=> AMP + Nicotinate D-ribonucleotide (R03004, EC 3.6.1.22). Catalysed by NAD+ diphosphatase: C3B78_13245.
Nicotinamide => Nicotinate. Nicotinamide + H2O <=> Nicotinate + Ammonia (R01268, EC 3.5.1.19). Catalysed by nicotinamidase/pyrazinamidase: C3B78_12465.
NAD+ => Nicotinamide D-ribonucleotide. NAD+ + H2O <=> AMP + Nicotinamide D-ribonucleotide (R00103, EC 3.6.1.22). Catalysed by NAD+ diphosphatase: C3B78_13245.
Nicotinamide D-ribonucleotide <=> NAD+. ATP + Nicotinamide D-ribonucleotide <=> Diphosphate + NAD+ (R00137, EC 2.7.7.18). Catalysed by nicotinate-nucleotide adenylyltransferase: C3B78_11555.
NAD+ => NADP+. ATP + NAD+ <=> ADP + NADP+ (R00104, EC 2.7.1.23). Catalysed by NAD+ kinase: C3B78_07205.
NAD+ <=> NADP+. NADPH + NAD+ + H+ <=> NADP+ + NADH + H+ (R13176, EC 7.1.1.1). Catalysed by proton-translocating NAD(P)+ transhydrogenase subunit alpha: C3B78_19110, C3B78_19115; proton-translocating NAD(P)+ transhydrogenase subunit beta: C3B78_19105.
Nicotinamide D-ribonucleotide => Nicotinate D-ribonucleotide. Nicotinamide D-ribonucleotide + H2O <=> Nicotinate D-ribonucleotide + Ammonia (R02322, EC 3.5.1.42). Catalysed by nicotinamide-nucleotide amidase: C3B78_06905.
Nicotinamide D-ribonucleotide => Nicotinamide-beta-riboside. Nicotinamide D-ribonucleotide + H2O <=> Nicotinamide-beta-riboside + Orthophosphate (R02323, EC 3.1.3.5). Catalysed by 5'-nucleotidase: C3B78_02555.
Nicotinamide-beta-riboside <=> Nicotinamide. Nicotinamide-beta-riboside + Orthophosphate <=> Nicotinamide + alpha-D-Ribose 1-phosphate (R02294, EC 2.4.2.1). Catalysed by purine-nucleoside phosphorylase: C3B78_06070.

Modules complete in this genome
NAD biosynthesis, aspartate => quinolinate => NAD (M00115)
